Beta oxidation of unsaturated fatty acids (n-7) (mitochondrial) in Homo sapiens
Subsystem of HT29 (SysBioChalmers/EnzymeConstrained_humanModels), a genome-scale metabolic model of Homo sapiens. It holds 17 reactions and 13 genes.

reaction | equation | compartment | EC | gene rule | PMID
HMR_3240: Medium-Chain Acyl Coenzyme A Dehydrogenase | (13Z)-eicosenoyl-CoA + FAD → FADH2 + trans,cis-2,13-eicosadienoyl-CoA | mitochondria | 1.3.8.7, 1.3.8.8, 1.3.8.9, 1.3.99.- | ACADVL or ACADM or ACAD9 | -
HMR_3241: Enoyl Coenzyme A Hydratase | H2O + trans,cis-2,13-eicosadienoyl-CoA → 3(S)-hydroxy-13-cis-eicosenoyl-CoA | mitochondria | 4.2.1.17 | HADHA and EHHADH and ECHS1 | -
HMR_3242: 3-Hydroxyacyl Coenzyme A Dehydrogenase | 3(S)-hydroxy-13-cis-eicosenoyl-CoA + NAD+ → 3-oxo-13-cis-eicosenoyl-CoA + H+ + NADH | mitochondria | 1.1.1.35, 1.1.1.211 | HSD17B10 and HADHA and HADH | -
HMR_3243: Acetyl Coenzyme A C-Acyltransferase | 3-oxo-13-cis-eicosenoyl-CoA + CoA → acetyl-CoA + cis-vaccenoyl-CoA | mitochondria | 2.3.1.16, 1.1.1.211 | HADHA and HADHB and ACAA2 | -
HMR_3244: Medium-Chain Acyl Coenzyme A Dehydrogenase | cis-vaccenoyl-CoA + FAD → FADH2 + trans,cis-octadeca-2,11-dienoyl-CoA | mitochondria | 1.3.8.7, 1.3.8.8, 1.3.8.9, 1.3.99.- | ACADVL or ACADM or ACAD9 | -
HMR_3245: Enoyl Coenzyme A Hydratase | H2O + trans,cis-octadeca-2,11-dienoyl-CoA → (S)-3-hydroxy-11-cis-octadecenoyl-CoA | mitochondria | 4.2.1.17 | HADHA and EHHADH and ECHS1 | -
HMR_3246: 3-Hydroxyacyl Coenzyme A Dehydrogenase | (S)-3-hydroxy-11-cis-octadecenoyl-CoA + NAD+ → 3-oxo-11-cis-octadecenoyl-CoA + H+ + NADH | mitochondria | 1.1.1.35, 1.1.1.211 | HSD17B10 and HADHA and HADH | -
HMR_3247: Acetyl Coenzyme A C-Acyltransferase | 3-oxo-11-cis-octadecenoyl-CoA + CoA → acetyl-CoA + palmitoleoyl-CoA | mitochondria | 2.3.1.16, 1.1.1.211 | HADHA and HADHB and ACAA2 | -
HMR_3250 | FAD + palmitoleoyl-CoA → FADH2 + trans,cis-hexadeca-2,9-dienoyl-CoA | mitochondria | 1.3.8.7, 1.3.8.8, 1.3.8.9, 1.3.99.- | ACADVL or ACADM or ACAD9 | 1047780, 8973539, 11135616
HMR_3252 | H2O + trans,cis-hexadeca-2,9-dienoyl-CoA → (S)-3-hydroxypalmitoleoyl-CoA | mitochondria | 4.2.1.17 | HADHA and EHHADH and ECHS1 | 9920399, 10407780, 9568246, 7923814
HMR_3254 | (S)-3-hydroxypalmitoleoyl-CoA + NAD+ → 3-oxopalmitoleoyl-CoA + H+ + NADH | mitochondria | 1.1.1.35, 1.1.1.211 | HSD17B10 and HADHA and HADH | 7923814, 8319713, 11427448, 9920399
HMR_3256 | 3-oxopalmitoleoyl-CoA + CoA → (7Z)-tetradecenoyl-CoA + acetyl-CoA | mitochondria | 2.3.1.16, 1.1.1.211 | HADHA and HADHB and ACAA2 | 7923814, 9920399, 9568246
HMR_3258 | (7Z)-tetradecenoyl-CoA + FAD → FADH2 + trans,cis-myristo-2,7-dienoyl-CoA | mitochondria | 1.3.8.7, 1.3.8.8, 1.3.8.9, 1.3.99.- | ACADVL or ACADM or ACAD9 | 1047780, 8973539, 11135616
HMR_3260 | H2O + trans,cis-myristo-2,7-dienoyl-CoA → cis-(3S)-hydroxytetradec-7-enoyl-CoA | mitochondria | 4.2.1.17 | HADHA and EHHADH and ECHS1 | 9568246, 7923814, 9920399, 10407780
HMR_3262 | cis-(3S)-hydroxytetradec-7-enoyl-CoA + NAD+ → 3-oxomyrist-7-enoyl-CoA + H+ + NADH | mitochondria | 1.1.1.35, 1.1.1.211 | HSD17B10 and HADHA and HADH | 8319713, 11427448, 9920399, 7923814
HMR_3264 | 3-oxomyrist-7-enoyl-CoA + CoA → (5Z)-dodecenoyl-CoA + acetyl-CoA | mitochondria | 2.3.1.16, 1.1.1.211 | HADHA and HADHB and ACAA2 | 9920399, 9568246, 7923814
HMR_3272 | (2E)-dodecenoyl-CoA ⇌ (5Z)-dodecenoyl-CoA | mitochondria | 5.3.3.8, 5.3.3.- | ECH1 or ECI1 or ECI2 | 8486162